KBase model GCF_000024925.1: Lipopolysaccharide Biosynthesis / Recycling
Organism: Sanguibacter keddieii DSM 10542
10 reactions.
The model file names no subsystems; reactions are grouped by the subsystem or pathway that their identifiers have in BiGG, VMH, KEGG or MetaCyc, so a group may be only a fragment of its pathway.

1. LPS heptose kinase I (LPS core synthesis)
   ATP + heptosyl-heptosyl-kdo2-lipidA -> ADP + 4 H+ + phospho-heptosyl-heptosyl-kdo2-lipidA  (cytosol)

2. heptosyltransferase III (LPS core synthesis)
   ADP-L-glycero-D-manno-heptose + phospho-heptosyl-heptosyl-kdo2-lipidA -> ADP + heptosyl-phospho-heptosyl-heptosyl-kdo2-lipidA  (cytosol)

3. LPS heptose kinase II (LPS core synthesis)
   ATP + heptosyl-phospho-heptosyl-heptosyl-kdo2-lipidA -> ADP + H+ + phospho-heptosyl-phospho-heptosyl-heptosyl-kdo2-lipidA  (cytosol)

4. 3-deoxy-D-manno-octulosonic acid transferase III (LPS core biosynthesis)
   CMP-KDO + phospho-heptosyl-phospho-heptosyl-heptosyl-kdo2-lipidA -> CMP + H+ + kdo-phospho-heptosyl-phospho-heptosyl-heptosyl-kdo2-lipidA  (cytosol)

5. rhamnosyltransferase I (LPS core biosynthesis)
   4 H+ + dTDP-rhamnose + kdo-phospho-heptosyl-phospho-heptosyl-heptosyl-kdo2-lipidA -> dTDP + inner core oligosaccharide lipid A  (cytosol)

6. glucosyltransferase I (LPS core synthesis)
   UDP-glucose + inner core oligosaccharide lipid A -> UDP + 4 H+ + glucosyl-inner core oligosaccharide lipid A  (cytosol)

7. galactosyltransferase I (LPS core synthesis)
   UDP-glucose + glucosyl-inner core oligosaccharide lipid A -> UDP + galactosyl-glucosyl-inner core oligosaccharide lipid A  (cytosol)

8. glucosyltransferase II (LPS core synthesis)
   UDP-glucose + galactosyl-glucosyl-inner core oligosaccharide lipid A -> UDP + glucosyl-galactosyl-glucosyl-inner core oligosaccharide lipid A  (cytosol)

9. glucosyltransferase III (LPS core synthesis)
   UDP-glucose + glucosyl-galactosyl-glucosyl-inner core oligosaccharide lipid A -> UDP + glucosyl-glucosyl-galactosyl-glucosyl-inner core oligosaccharide lipid A  (cytosol)

10. heptosyltransferase IV (LPS core synthesis)
   ADP-L-glycero-D-manno-heptose + glucosyl-glucosyl-galactosyl-glucosyl-inner core oligosaccharide lipid A -> ADP + core oligosaccharide lipid A  (cytosol)